One subsystem of KBase model GCF_000085865.1, a genome-scale metabolic model of Metamycoplasma hominis ATCC 23114: 3 reactions.
The model file names no subsystems; reactions are grouped by the subsystem or pathway that their identifiers have in BiGG, VMH, KEGG or MetaCyc, so a group may be only a fragment of its pathway.

1. 1-Deoxy-D-xylulose-5-phosphate pyruvate-lyase (carboxylating), EC 2.2.1.7
   Pyruvate + H+ + Glyceraldehyde3-phosphate => CO2 + 1-deoxy-D-xylulose5-phosphate  (cytosol)

2. 2-methyl-4-amino-5-hydroxymethylpyrimidine-diphosphate:4-methyl-5-(2-phosphoethyl)-thiazole 2-methyl-4-aminopyridine-5-methenyltransferase, EC 2.5.1.3
   4-Methyl-5--2-phosphoethyl-thiazole + 4-Amino-2-methyl-5-diphosphomethylpyrimidine => PPi + Thiamine phosphate  (cytosol)

3. Thiamin diphosphate phosphohydrolase, EC 3.6.1.15
   Phosphate + 2 H+ + Thiamine phosphate => H2O + TPP  (cytosol)

Subsystem: Thiamine metabolism